AGORA2 Escherichia coli P0302308 5: Tryptophan metabolism
Organism: Escherichia coli P0302308 5
11 reactions and 12 genes.

- 2 Acetyl-CoA <=> Acetoacetyl-CoA + CoA in the cytosol. Acetyl Coenzyme A C-Acetyltransferase (EC 2.3.1.9), encoded by (ECP03023085_RS19925 or ECP03023085_RS14590) or (ECP03023085_RS19925 or ECP03023085_RS14590 or ECP03023085_RS17305).
- chorismate + L-glutamine => anthranilate + L-glutamate + H+ + Pyruvate in the cytosol. anthranilate synthase (EC 4.1.3.27), encoded by 1116157.3.1709_1.peg.
- anthranilate + 5-Phospho-alpha-D-ribose 1-diphosphate => Diphosphate + N-(5-Phospho-D-ribosyl)anthranilate in the cytosol. anthranilate phosphoribosyltransferase (EC 2.4.2.18), encoded by 1116157.3.1708_5.peg.
- N-(5-Phospho-D-ribosyl)anthranilate <=> 1-(2-Carboxyphenylamino)-1-deoxy-D-ribulose 5-phosphate in the cytosol. phosphoribosylanthranilate isomerase (EC 5.3.1.24), encoded by 1116157.3.1707_9_6.peg.
- 1-(2-Carboxyphenylamino)-1-deoxy-D-ribulose 5-phosphate + H+ => C-(3-Indolyl)-glycerol 3-phosphate + CO2 + H2O in the cytosol. indole-3-glycerol-phosphate synthase (EC 4.1.1.48), encoded by 1116157.3.1707_9_6.peg.
- C-(3-Indolyl)-glycerol 3-phosphate + L-serine => Glyceraldehyde 3-phosphate + H2O + L-tryptophan in the cytosol. tryptophan synthase (indoleglycerol phosphate) (EC 4.2.1.20), encoded by 1116157.3.1705_10.peg or 1116157.3.1706_11.peg.
- C-(3-Indolyl)-glycerol 3-phosphate <=> Glyceraldehyde 3-phosphate + Indole in the cytosol. (1S,2R)-1-C-(indol-3-yl)glycerol 3-phosphate (EC 4.2.1.20), encoded by ECP03023085_RS08730 and ECP03023085_RS08725.
- Indole + L-serine => H2O + L-tryptophan in the cytosol. tryptophan synthase (indole) (EC 4.2.1.122, 4.2.1.20), encoded by ECP03023085_RS08730 and ECP03023085_RS08725.
- O2 + L-tryptophan => CO2 + H2O + Indole-3-acetamide in the cytosol. Tryptophan 2-monooxygenase (EC 1.13.12.3), no gene assigned.
- H2O + L-tryptophan => Indole + Ammonium + Pyruvate in the cytosol. Tryptophanase (L-tryptophan) irreversible, no gene assigned.
- chorismate + Ammonium => anthranilate + H2O + H+ + Pyruvate in the cytosol. anthranilate synthase 2 (EC 4.1.3.27), encoded by ECP03023085_RS08740 and ECP03023085_RS08745.

Genes: ECP03023085_RS19925, ECP03023085_RS14590, ECP03023085_RS17305, 1116157.3.1708_5.peg, 1116157.3.1709_1.peg, ECP03023085_RS08740, ECP03023085_RS08745, 1116157.3.1707_9_6.peg, 1116157.3.1705_10.peg, 1116157.3.1706_11.peg, ECP03023085_RS08730, ECP03023085_RS08725